Plant polysaccharide degradation in Streptococcus pneumoniae GA44378
Subsystem of AGORA2 Streptococcus pneumoniae GA44378, a genome-scale metabolic model of Streptococcus pneumoniae GA44378, version 2.01. It holds 8 reactions and 1 gene.

- H2O + Melibiose -> D-Galactose + D-glucose in the cytosol. a-galactosidase (melibiose) (EC 3.2.1.22), encoded by SPAR82_RS12405.
- H2O + Stachyose <-> D-Galactose + Raffinose in the cytosol. a-galactosidase (stachyose) (EC 3.2.1.22), encoded by SPAR82_RS12405.
- H2O + Raffinose -> D-Galactose + Sucrose in the cytosol. Raffinose galactohydrolase (EC 3.2.1.22), encoded by SPAR82_RS12405.
- H2O + Sucrose -> D-Fructose + D-glucose in the cytosol. sucrose hydrolyzing enzyme (EC 3.2.1.26), no gene assigned.
- 29 H2O + Chicory inulin -> 29 D-Fructose + D-glucose in the cytosol. Inulin degradation by beta-2->1-fructanase, no gene assigned.
- 2 H2O + Kestose (2 fru, 1 glc inulin-type fructo-oligosaccharide) -> 2 D-Fructose + D-glucose in the extracellular space. Beta-2-1 fructan degradation, extracellular (EC 3.2.1.65), no gene assigned.
- 4 H2O + Kestopentaose (4 fru, 1 glc inulin-type fructo-oligosaccharide) -> 4 D-Fructose + D-glucose in the extracellular space. Beta-2-1 fructan degradation, extracellular (EC 3.2.1.65), no gene assigned.
- 3 H2O + Kestotetraose (3 fru, 1 glc inulin-type fructo-oligosaccharide) -> 3 D-Fructose + D-glucose in the extracellular space. Beta-2-1 fructan degradation, extracellular (EC 3.2.1.65), no gene assigned.